Transport, extracellular in Bacillus cereus Rock1 15 (part 1 of 2)
Subsystem of AGORA2 Bacillus cereus Rock1 15, a genome-scale metabolic model of Bacillus cereus Rock1 15, version 2.01. It holds 194 reactions and 240 genes.

1. 2-Hydroxyphenylacetate transport in via proton symport reversible
   2-Hydroxyphenylacetate [extracellular space] + proton [extracellular space] ⇌ 2-Hydroxyphenylacetate [cytosol] + proton [cytosol]

2. 2-Oxobutanoate transport via proton symport, reversible
   2-Oxobutanoate [extracellular space] + proton [extracellular space] ⇌ 2-Oxobutanoate [cytosol] + proton [cytosol]

3. 3-Hydroxyphenylacetate transport in via proton symport reversible
   3-Hydroxyphenylacetate [extracellular space] + proton [extracellular space] ⇌ 3-Hydroxyphenylacetate [cytosol] + proton [cytosol]

4. (3,4-dihydroxyphenyl)acetate transport in via proton symport reversible
   (3,4-dihydroxyphenyl)acetate [extracellular space] + proton [extracellular space] ⇌ (3,4-dihydroxyphenyl)acetate [cytosol] + proton [cytosol]

5. 5-aminosalicylic acid permease
   5-Aminosalicylic Acid (Mesalamine) [extracellular space] ⇌ 5-Aminosalicylic Acid (Mesalamine) [cytosol]

6. 5-Fluorouracil transport via Faciliated Diffusion
   5-Fluorouracil [extracellular space] ⇌ 5-Fluorouracil [cytosol]
   Genes: 526982.3.5689.peg

7. Transport of 4-Aminobutyrate  via Proton Symport, Reversible
   4-Aminobutanoate [extracellular space] + proton [extracellular space] ⇌ 4-Aminobutanoate [cytosol] + proton [cytosol]
   Genes: BCERE0018_RS17615

8. N-Acetyl-5-Aminosalicylic Acid permease
   N-Acetyl-5-Aminosalicylic Acid [cytosol] ⇌ N-Acetyl-5-Aminosalicylic Acid [extracellular space]

9. Acetoacetate Transport via Proton Symport
   Acetoacetate [extracellular space] + proton [extracellular space] ⇌ Acetoacetate [cytosol] + proton [cytosol]
   Genes: BCERE0018_RS15245

10. Acetaldehyde Reversible Transport
   Acetaldehyde [extracellular space] ⇌ Acetaldehyde [cytosol]

11. N-Acetyl-D-glucosamine transport via PEP:Pyr PTS, EC 2.7.1.69
   N-acetyl-D-glucosamine [extracellular space] + Phosphoenolpyruvate [cytosol] → N-acetyl-D-glucosamine 6-phosphate(2-) [cytosol] + Pyruvate [cytosol]
   Genes: BCERE0018_RS19255 and (BCERE0018_RS02010 or BCERE0018_RS19265) and (BCERE0018_RS02010 or BCERE0018_RS19265) and unknown gene

12. Transport of Pyruvate Reversible via Proton Symport
   proton [extracellular space] + Pyruvate [extracellular space] ⇌ proton [cytosol] + Pyruvate [cytosol]

13. N-Acetylisoniazid permease
   N-Acetylisoniazid [cytosol] ⇌ N-Acetylisoniazid [extracellular space]

14. R acetoin diffusion
   (R)-Acetoin [extracellular space] ⇌ (R)-Acetoin [cytosol]

15. acetate transporter
   Acetate [extracellular space] ⇌ Acetate [cytosol]

16. Adenosine Transport Cnt3
   Adenosine [extracellular space] + proton [extracellular space] ⇌ Adenosine [cytosol] + proton [cytosol]

17. Adenosylcobalamin transport via ABC system
   Adenosylcobalamin [extracellular space] + ATP [cytosol] + Water [cytosol] → Adenosylcobalamin [cytosol] + ADP [cytosol] + proton [cytosol] + hydrogenphosphate [cytosol]
   Genes: 526982.3.5567_54.peg

18. L-alanyl-L-aspartate transport via ABC system
   L-alanyl-L-aspartate [extracellular space] + ATP [cytosol] + Water [cytosol] → ADP [cytosol] + L-alanyl-L-aspartate [cytosol] + proton [cytosol] + hydrogenphosphate [cytosol]
   Genes: (BCERE0018_RS05455 or BCERE0018_RS01080 or BCERE0018_RS04295) or (BCERE0018_RS05445 or BCERE0018_RS10225 or BCERE0018_RS10760 or BCERE0018_RS01070 or BCERE0018_RS04285 or BCERE0018_RS03830) or (BCERE0018_RS05450 or BCERE0018_RS04290 or BCERE0018_RS01075) or (BCERE0018_RS04275 or BCERE0018_RS16670 or BCERE0018_RS13325 or BCERE0018_RS29145 or BCERE0018_RS05435 or BCERE0018_RS13150 or BCERE0018_RS09285 or BCERE0018_RS16665 or BCERE0018_RS01060 or BCERE0018_RS29220 or BCERE0018_RS05465 or BCERE0018_RS00910 or BCERE0018_RS08510 or BCERE0018_RS16675 or BCERE0018_RS00915)

19. L-alanyl-L-glutamine transport via ABC system
   L-alanyl-L-glutamine [extracellular space] + ATP [cytosol] + Water [cytosol] → ADP [cytosol] + L-alanyl-L-glutamine [cytosol] + proton [cytosol] + hydrogenphosphate [cytosol]
   Genes: (BCERE0018_RS04295 or BCERE0018_RS05455 or BCERE0018_RS01080) or (BCERE0018_RS05445 or BCERE0018_RS10225 or BCERE0018_RS10760 or BCERE0018_RS03830 or BCERE0018_RS01070 or BCERE0018_RS04285) or (BCERE0018_RS01075 or BCERE0018_RS05450 or BCERE0018_RS04290) or (BCERE0018_RS16670 or BCERE0018_RS04275 or BCERE0018_RS13150 or BCERE0018_RS29145 or BCERE0018_RS13325 or BCERE0018_RS09285 or BCERE0018_RS05435 or BCERE0018_RS01060 or BCERE0018_RS16665 or BCERE0018_RS05465 or BCERE0018_RS29220 or BCERE0018_RS00910 or BCERE0018_RS08510 or BCERE0018_RS16675 or BCERE0018_RS00915)

20. L-alanyl-L-glutamate transport via ABC system
   L-alanyl-L-glutamate [extracellular space] + ATP [cytosol] + Water [cytosol] → ADP [cytosol] + L-alanyl-L-glutamate [cytosol] + proton [cytosol] + hydrogenphosphate [cytosol]
   Genes: (BCERE0018_RS05455 or BCERE0018_RS01080 or BCERE0018_RS04295) or (BCERE0018_RS03830 or BCERE0018_RS01070 or BCERE0018_RS04285 or BCERE0018_RS10225 or BCERE0018_RS10760 or BCERE0018_RS05445) or (BCERE0018_RS01075 or BCERE0018_RS05450 or BCERE0018_RS04290) or (BCERE0018_RS04275 or BCERE0018_RS16670 or BCERE0018_RS09285 or BCERE0018_RS29145 or BCERE0018_RS13325 or BCERE0018_RS13150 or BCERE0018_RS05435 or BCERE0018_RS01060 or BCERE0018_RS16665 or BCERE0018_RS05465 or BCERE0018_RS29220 or BCERE0018_RS00910 or BCERE0018_RS08510 or BCERE0018_RS16675 or BCERE0018_RS00915)

21. L-alanylglycine transport via ABC system
   L-alanylglycine [extracellular space] + ATP [cytosol] + Water [cytosol] → ADP [cytosol] + L-alanylglycine [cytosol] + proton [cytosol] + hydrogenphosphate [cytosol]
   Genes: (BCERE0018_RS04295 or BCERE0018_RS01080 or BCERE0018_RS05455) or (BCERE0018_RS05445 or BCERE0018_RS10760 or BCERE0018_RS10225 or BCERE0018_RS03830 or BCERE0018_RS04285 or BCERE0018_RS01070) or (BCERE0018_RS01075 or BCERE0018_RS05450 or BCERE0018_RS04290) or (BCERE0018_RS29145 or BCERE0018_RS13325 or BCERE0018_RS09285 or BCERE0018_RS13150 or BCERE0018_RS05435 or BCERE0018_RS16670 or BCERE0018_RS04275 or BCERE0018_RS29220 or BCERE0018_RS05465 or BCERE0018_RS00910 or BCERE0018_RS16665 or BCERE0018_RS01060 or BCERE0018_RS08510 or BCERE0018_RS00915 or BCERE0018_RS16675)

22. L-alanyl-L-histidine transport via ABC system
   L-alanyl-L-histidine [extracellular space] + ATP [cytosol] + Water [cytosol] → ADP [cytosol] + L-alanyl-L-histidine [cytosol] + proton [cytosol] + hydrogenphosphate [cytosol]
   Genes: (BCERE0018_RS05455 or BCERE0018_RS01080 or BCERE0018_RS04295) or (BCERE0018_RS04285 or BCERE0018_RS01070 or BCERE0018_RS03830 or BCERE0018_RS10225 or BCERE0018_RS10760 or BCERE0018_RS05445) or (BCERE0018_RS01075 or BCERE0018_RS04290 or BCERE0018_RS05450) or (BCERE0018_RS29145 or BCERE0018_RS13325 or BCERE0018_RS05435 or BCERE0018_RS13150 or BCERE0018_RS09285 or BCERE0018_RS16670 or BCERE0018_RS04275 or BCERE0018_RS29220 or BCERE0018_RS05465 or BCERE0018_RS00910 or BCERE0018_RS01060 or BCERE0018_RS16665 or BCERE0018_RS08510 or BCERE0018_RS00915 or BCERE0018_RS16675)

23. L-alanyl-L-leucine transport via ABC system
   L-alanyl-L-leucine [extracellular space] + ATP [cytosol] + Water [cytosol] → ADP [cytosol] + L-alanyl-L-leucine [cytosol] + proton [cytosol] + hydrogenphosphate [cytosol]
   Genes: (BCERE0018_RS05455 or BCERE0018_RS01080 or BCERE0018_RS04295) or (BCERE0018_RS05445 or BCERE0018_RS03830 or BCERE0018_RS04285 or BCERE0018_RS01070 or BCERE0018_RS10225 or BCERE0018_RS10760) or (BCERE0018_RS04290 or BCERE0018_RS05450 or BCERE0018_RS01075) or (BCERE0018_RS16675 or BCERE0018_RS00915 or BCERE0018_RS08510 or BCERE0018_RS01060 or BCERE0018_RS16665 or BCERE0018_RS00910 or BCERE0018_RS05465 or BCERE0018_RS29220 or BCERE0018_RS04275 or BCERE0018_RS16670 or BCERE0018_RS29145 or BCERE0018_RS13150 or BCERE0018_RS13325 or BCERE0018_RS09285 or BCERE0018_RS05435)

24. L-alanyl-L-threonine transport via ABC system
   L-alanyl-L-threonine [extracellular space] + ATP [cytosol] + Water [cytosol] → ADP [cytosol] + L-alanyl-L-threonine [cytosol] + proton [cytosol] + hydrogenphosphate [cytosol]
   Genes: (BCERE0018_RS01080 or BCERE0018_RS05455 or BCERE0018_RS04295) or (BCERE0018_RS05445 or BCERE0018_RS03830 or BCERE0018_RS04285 or BCERE0018_RS01070 or BCERE0018_RS10225 or BCERE0018_RS10760) or (BCERE0018_RS01075 or BCERE0018_RS04290 or BCERE0018_RS05450) or (BCERE0018_RS04275 or BCERE0018_RS16670 or BCERE0018_RS05435 or BCERE0018_RS29145 or BCERE0018_RS13325 or BCERE0018_RS13150 or BCERE0018_RS09285 or BCERE0018_RS01060 or BCERE0018_RS16665 or BCERE0018_RS00910 or BCERE0018_RS05465 or BCERE0018_RS29220 or BCERE0018_RS08510 or BCERE0018_RS16675 or BCERE0018_RS00915)

25. Alanine-Sodium symporter
   L-alanine [extracellular space] + Sodium [extracellular space] ⇌ L-alanine [cytosol] + Sodium [cytosol]
   Genes: BCERE0018_RS24655 or BCERE0018_RS24595 or BCERE0018_RS02965 or BCERE0018_RS24600 or BCERE0018_RS13065

26. arbutin transport via PEP:Pyr PTS
   Arbutin [extracellular space] + Phosphoenolpyruvate [cytosol] → Arbutin 6-phosphate [cytosol] + Pyruvate [cytosol]
   Genes: unknown genes and BCERE0018_RS19255 and unknown genes

27. L-arginine transport via ABC system, EC 3.6.3.21
   L-arginine [extracellular space] + ATP [cytosol] + Water [cytosol] → ADP [cytosol] + L-arginine [cytosol] + proton [cytosol] + hydrogenphosphate [cytosol]
   Genes: 526982.3.5335_28.peg

28. Y+Lat2 Utilized Transport
   L-arginine [extracellular space] + Ornithine [cytosol] ⇌ L-arginine [cytosol] + Ornithine [extracellular space]
   Genes: 526982.3.1386.peg or 526982.3.822.peg

29. L arginine transport in via proton symport
   L-arginine [extracellular space] + proton [extracellular space] → L-arginine [cytosol] + proton [cytosol]
   Genes: BCERE0018_RS02995 or BCERE0018_RS13845 or BCERE0018_RS03290 or BCERE0018_RS02050

30. arsenobetaine transport in via ABC system
   Arsenobetaine [extracellular space] + ATP [cytosol] + Water [cytosol] → ADP [cytosol] + Arsenobetaine [cytosol] + proton [cytosol] + hydrogenphosphate [cytosol]
   Genes: (BCERE0018_RS10280 or BCERE0018_RS12865) and (BCERE0018_RS10285 or BCERE0018_RS12860) and (BCERE0018_RS12870 or BCERE0018_RS10285)

31. arsenobetaine transport in via proton symport
   Arsenobetaine [extracellular space] + proton [extracellular space] ⇌ Arsenobetaine [cytosol] + proton [cytosol]
   Genes: BCERE0018_RS25115 or BCERE0018_RS02540

32. L-asparagine reversible transport via proton symport
   L-asparagine [extracellular space] + proton [extracellular space] ⇌ L-asparagine [cytosol] + proton [cytosol]

33. arsenite transport via diffusion
   arsenite [extracellular space] ⇌ arsenite [cytosol]
   Genes: BCERE0018_RS24005 or BCERE0018_RS25180 or BCERE0018_RS16110

34. Arsenate transport via permease
   arsenate [extracellular space] ⇌ arsenate [cytosol]
   Genes: BCERE0018_RS25180 or BCERE0018_RS16110 or BCERE0018_RS24005

35. L-aspartate reversible transport via proton symport
   L-aspartate [extracellular space] + proton [extracellular space] ⇌ L-aspartate [cytosol] + proton [cytosol]
   Genes: BCERE0018_RS06665 or BCERE0018_RS08225

36. Transport of (R)-3-hydroxybutanoate [extraorganism-cytosol](passive)
   (R)-3-hydroxybutyrate [extracellular space] ⇌ (R)-3-hydroxybutyrate [cytosol]
   Genes: BCERE0018_RS09995

37. R R butanediol transport inout via diffusion reversible
   R R 2 3 Butanediol [cytosol] ⇌ R R 2 3 Butanediol [extracellular space]

38. Biotin transport via ABC system
   ATP [cytosol] + Biotin [extracellular space] + Water [cytosol] → ADP [cytosol] + Biotin [cytosol] + proton [cytosol] + hydrogenphosphate [cytosol]
   Genes: 526982.3.270_16.peg

39. butanesulfonate transport via ABC system
   ATP [cytosol] + butanesulfonate [extracellular space] + Water [cytosol] → ADP [cytosol] + butanesulfonate [cytosol] + proton [cytosol] + hydrogenphosphate [cytosol]
   Genes: BCERE0018_RS13500 and BCERE0018_RS13510 and BCERE0018_RS13505

40. Butyrate Transport via Proton Symport, Reversible
   Butyrate [extracellular space] + proton [extracellular space] ⇌ Butyrate [cytosol] + proton [cytosol]
   Genes: BCERE0018_RS15245

41. Benzamide transport via proton symport
   Benzamide [extracellular space] + proton [extracellular space] ⇌ Benzamide [cytosol] + proton [cytosol]

42. beta-glucuronidase reaction product export Benzoate
   benzoate [cytosol] → benzoate [extracellular space]

43. Calcium transport via proton antiport, irreversible
   calcium(2+) [extracellular space] + proton [cytosol] → calcium(2+) [cytosol] + proton [extracellular space]
   Genes: BCERE0018_RS02115 or WP_000482137.1

44. cadmium transport out via ABC system, EC 3.6.3.3, 3.6.3.46
   ATP [cytosol] + Cadmium [cytosol] + Water [cytosol] → ADP [cytosol] + Cadmium [extracellular space] + proton [cytosol] + hydrogenphosphate [cytosol]
   Genes: BCERE0018_RS02160 or BCERE0018_RS28920 or BCERE0018_RS17645

45. cadmium transport out via antiport, reversible
   Cadmium [cytosol] + proton [extracellular space] + potassium [extracellular space] ⇌ Cadmium [extracellular space] + proton [cytosol] + potassium [cytosol]
   Genes: BCERE0018_RS08020

46. potassium transport via uniport reversible (facilitated diffusion)
   potassium [extracellular space] ⇌ potassium [cytosol]

47. potassium proton antiporter irreversible
   proton [extracellular space] + potassium [cytosol] → proton [cytosol] + potassium [extracellular space]
   Genes: BCERE0018_RS06040

48. H+/K+ Gastric/Non-Gastric P-ATPase And ABC ATPase, EC 3.6.3.10, 3.6.3.12
   ATP [cytosol] + Water [cytosol] + potassium [extracellular space] → ADP [cytosol] + proton [extracellular space] + potassium [cytosol] + hydrogenphosphate [cytosol]
   Genes: BCERE0018_RS03555 or BCERE0018_RS03550 or BCERE0018_RS03560

49. Zinc transport out via antiport
   proton [extracellular space] + potassium [extracellular space] + Zinc [cytosol] ⇌ proton [cytosol] + potassium [cytosol] + Zinc [extracellular space]
   Genes: BCERE0018_RS08020

50. zinc transport via ABC system, EC 3.6.3.5
   ATP [cytosol] + Water [cytosol] + Zinc [extracellular space] → ADP [cytosol] + proton [cytosol] + hydrogenphosphate [cytosol] + Zinc [cytosol]
   Genes: BCERE0018_RS20460 and BCERE0018_RS20455 and (BCERE0018_RS28930 or BCERE0018_RS09255)

51. cellobiose transport via PEPPyr PTS
   cellobiose [extracellular space] + Phosphoenolpyruvate [cytosol] → 6-Phospho-beta-D-glucosyl-(1,4)-D-glucose [cytosol] + Pyruvate [cytosol]
   Genes: ((BCERE0018_RS25265 or BCERE0018_RS03775 or BCERE0018_RS25240) and (BCERE0018_RS25260 or BCERE0018_RS03785 or BCERE0018_RS25235)) or (BCERE0018_RS25255 or BCERE0018_RS03780 or BCERE0018_RS25230)

52. L-cysteinylglycine transport via ABC system
   ATP [cytosol] + L-cysteinylglycine [extracellular space] + Water [cytosol] → ADP [cytosol] + L-cysteinylglycine [cytosol] + proton [cytosol] + hydrogenphosphate [cytosol]
   Genes: (BCERE0018_RS04295 or BCERE0018_RS01080 or BCERE0018_RS05455) or (BCERE0018_RS05445 or BCERE0018_RS10760 or BCERE0018_RS10225 or BCERE0018_RS03830 or BCERE0018_RS04285 or BCERE0018_RS01070) or (BCERE0018_RS01075 or BCERE0018_RS04290 or BCERE0018_RS05450) or (BCERE0018_RS16675 or BCERE0018_RS00915 or BCERE0018_RS08510 or BCERE0018_RS01060 or BCERE0018_RS16665 or BCERE0018_RS00910 or BCERE0018_RS05465 or BCERE0018_RS29220 or BCERE0018_RS16670 or BCERE0018_RS04275 or BCERE0018_RS29145 or BCERE0018_RS13150 or BCERE0018_RS13325 or BCERE0018_RS09285 or BCERE0018_RS05435)

53. choline transport via proton symport, reversible
   Choline [extracellular space] + proton [extracellular space] ⇌ Choline [cytosol] + proton [cytosol]
   Genes: BCERE0018_RS25555

54. citrate transport in via proton symport
   Citrate [extracellular space] + proton [extracellular space] → Citrate [cytosol] + proton [cytosol]

55. CO2 Transporter via Diffusion
   Carbon dioxide [extracellular space] ⇌ Carbon dioxide [cytosol]

56. cobalt transport in/out via permease (no H+)
   Co2+ [cytosol] ⇌ Co2+ [extracellular space]
   Genes: WP_002026281.1 or BCERE0018_RS19455 or BCERE0018_RS14570 or BCERE0018_RS09330

57. Crotono-betaine ABC transport
   ATP [cytosol] + crotonobetaine [extracellular space] + Water [cytosol] → ADP [cytosol] + crotonobetaine [cytosol] + proton [cytosol] + hydrogenphosphate [cytosol]
   Genes: (BCERE0018_RS12860 or BCERE0018_RS10285) and (BCERE0018_RS12865 or BCERE0018_RS10280) and (BCERE0018_RS10285 or BCERE0018_RS12870)

58. L-cysteine reversible transport via proton symport
   L-cysteine [extracellular space] + proton [extracellular space] ⇌ L-cysteine [cytosol] + proton [cytosol]

59. D-Alanine Transport via Proton Symport
   D-alanine [extracellular space] + proton [extracellular space] ⇌ D-alanine [cytosol] + proton [cytosol]
   Genes: BCERE0018_RS03235 or (BCERE0018_RS03235 and unknown gene)

60. Dextrin uptake via ABC transporter
   ATP [cytosol] + Dextrin [extracellular space] + Water [cytosol] → ADP [cytosol] + Dextrin [cytosol] + proton [cytosol] + hydrogenphosphate [cytosol]

61. Gemcitabine (2,2-difluorodeoxycytidine) Purine nucleoside ABC transporter
   ATP [cytosol] + Gemcitabine [extracellular space] + Water [cytosol] → ADP [cytosol] + Gemcitabine [cytosol] + proton [cytosol] + hydrogenphosphate [cytosol]

62. 2,2-Difluorodeoxyuridine export
   2,2-Difluorodeoxyuridine [cytosol] → 2,2-Difluorodeoxyuridine [extracellular space]

63. Deoxyribose transport via ABC system
   ATP [cytosol] + 2-deoxy-D-ribose [extracellular space] + Water [cytosol] → ADP [cytosol] + 2-deoxy-D-ribose [cytosol] + proton [cytosol] + hydrogenphosphate [cytosol]
   Genes: BCERE0018_RS03100 and BCERE0018_RS03115 and BCERE0018_RS03105 and BCERE0018_RS03110

64. d_Serine transport via proton symport
   proton [extracellular space] + D-serine [extracellular space] ⇌ proton [cytosol] + D-serine [cytosol]
   Genes: BCERE0018_RS03235

65. D-Lactate Transport via Proton Symport
   proton [extracellular space] + D-lactate [extracellular space] ⇌ proton [cytosol] + D-lactate [cytosol]

66. ethanesulfonate transport via ABC system
   ATP [cytosol] + ethanesulfonate [extracellular space] + Water [cytosol] → ADP [cytosol] + ethanesulfonate [cytosol] + proton [cytosol] + hydrogenphosphate [cytosol]
   Genes: BCERE0018_RS13505 and BCERE0018_RS13510 and BCERE0018_RS13500

67. ethanol reversible transport via proton symport
   Ethanol [extracellular space] + proton [extracellular space] ⇌ Ethanol [cytosol] + proton [cytosol]

68. 5-fluorocytosine transport via Faciliated Diffusion
   5-Fluorocytosine [extracellular space] ⇌ 5-Fluorocytosine [cytosol]
   Genes: 526982.3.5689.peg

69. iron (II) transport via ABC system
   ATP [cytosol] + Fe2+ [extracellular space] + Water [cytosol] → ADP [cytosol] + Fe2+ [cytosol] + proton [cytosol] + hydrogenphosphate [cytosol]
   Genes: BCERE0018_RS23070 or BCERE0018_RS03335 or BCERE0018_RS03340

70. iron (III) transport via ABC system, EC 3.6.3.30
   ATP [cytosol] + Fe3+ [extracellular space] + Water [cytosol] → ADP [cytosol] + Fe3+ [cytosol] + proton [cytosol] + hydrogenphosphate [cytosol]

71. Ferrichrome transport via ABC module
   ATP [cytosol] + Ferrichrome [extracellular space] + Water [cytosol] → ADP [cytosol] + Ferrichrome [cytosol] + proton [cytosol] + hydrogenphosphate [cytosol]
   Genes: unknown gene and (BCERE0018_RS16130 or BCERE0018_RS25865 or BCERE0018_RS01880) and unknown genes

72. iron (III) dicitrate transport via ABC system
   ATP [cytosol] + 2 Citrate [extracellular space] + Fe3+ [extracellular space] + Water [cytosol] → ADP [cytosol] + 2 Citrate [cytosol] + Fe3+ [cytosol] + proton [cytosol] + hydrogenphosphate [cytosol]
   Genes: BCERE0018_RS10160 or BCERE0018_RS16125

73. formate transport in via proton symport
   Formate [extracellular space] + proton [extracellular space] ⇌ Formate [cytosol] + proton [cytosol]
   Genes: BCERE0018_RS16575 or BCERE0018_RS17630

74. D-fructose transport via PEP:Pyr PTS
   D-Fructose [extracellular space] + Phosphoenolpyruvate [cytosol] → D-Fructose 1-phosphate [cytosol] + Pyruvate [cytosol]
   Genes: BCERE0018_RS17580 and BCERE0018_RS19255 and BCERE0018_RS17580 and BCERE0018_RS17580 and unknown gene

75. Transport of D-Fructose via Uniport
   D-Fructose [extracellular space] ⇌ D-Fructose [cytosol]

76. Galactitol transport via PEP:Pyr PTS
   galactitol [extracellular space] + Phosphoenolpyruvate [cytosol] → Galactitol 1-phosphate [cytosol] + Pyruvate [cytosol]
   Genes: unknown gene and BCERE0018_RS19255 and unknown genes

77. D-glucosamine transport via PEP:Pyr PTS
   D-Glucosamine [extracellular space] + Phosphoenolpyruvate [cytosol] → D-Glucosamine 6-phosphate [cytosol] + Pyruvate [cytosol]
   Genes: unknown gene and BCERE0018_RS19255

78. gbbtn[c] ABC transport
   ATP [cytosol] + gamma-butyrobetaine [extracellular space] + Water [cytosol] → ADP [cytosol] + gamma-butyrobetaine [cytosol] + proton [cytosol] + hydrogenphosphate [cytosol]
   Genes: (BCERE0018_RS10285 or BCERE0018_RS12860) and (BCERE0018_RS12865 or BCERE0018_RS10280) and (BCERE0018_RS12870 or BCERE0018_RS10285)

79. Glycoaldehydye reversible transport
   glycolaldehyde [extracellular space] ⇌ glycolaldehyde [cytosol]

80. D-gluconate transport via proton symport, reversible
   D-gluconate [extracellular space] + proton [extracellular space] ⇌ D-gluconate [cytosol] + proton [cytosol]
   Genes: BCERE0018_RS10240

81. D-glucose transport via ABC system, EC 3.6.3.17
   ATP [cytosol] + D-glucose [extracellular space] + Water [cytosol] → ADP [cytosol] + D-glucose [cytosol] + proton [cytosol] + hydrogenphosphate [cytosol]

82. D-glucose transport via PEP:Pyr PTS
   D-glucose [extracellular space] + Phosphoenolpyruvate [cytosol] → D-Glucose 6-phosphate [cytosol] + Pyruvate [cytosol]
   Genes: unknown genes and BCERE0018_RS25445) or (BCERE0018_RS19255 and unknown gene and BCERE0018_RS25445 and unknown genes or (BCERE0018_RS01715 and BCERE0018_RS01715)

83. L-glutamine transport via ABC system, EC 3.6.3.21
   ATP [cytosol] + L-glutamine [extracellular space] + Water [cytosol] → ADP [cytosol] + L-glutamine [cytosol] + proton [cytosol] + hydrogenphosphate [cytosol]
   Genes: 526982.3.1402_25.peg or 526982.3.827_24.peg

84. Transport of L-Glutamine  via Sodium Symport, Reversible
   L-glutamine [extracellular space] + Sodium [extracellular space] → L-glutamine [cytosol] + Sodium [cytosol]
   Genes: BCERE0018_RS14505

85. L-glutamate transport via proton symport, reversible
   L-glutamate [extracellular space] + proton [extracellular space] ⇌ L-glutamate [cytosol] + proton [cytosol]
   Genes: BCERE0018_RS06440 or (BCERE0018_RS08225 or BCERE0018_RS06665)

86. Glycyl-L-asparagine transport via ABC system
   ATP [cytosol] + Glycyl-L-asparagine [extracellular space] + Water [cytosol] → ADP [cytosol] + Glycyl-L-asparagine [cytosol] + proton [cytosol] + hydrogenphosphate [cytosol]
   Genes: (BCERE0018_RS01080 or BCERE0018_RS05455 or BCERE0018_RS04295) or (BCERE0018_RS01070 or BCERE0018_RS04285 or BCERE0018_RS03830 or BCERE0018_RS10225 or BCERE0018_RS10760 or BCERE0018_RS05445) or (BCERE0018_RS05450 or BCERE0018_RS04290 or BCERE0018_RS01075) or (BCERE0018_RS00915 or BCERE0018_RS16675 or BCERE0018_RS08510 or BCERE0018_RS00910 or BCERE0018_RS05465 or BCERE0018_RS29220 or BCERE0018_RS01060 or BCERE0018_RS16665 or BCERE0018_RS29145 or BCERE0018_RS09285 or BCERE0018_RS13325 or BCERE0018_RS13150 or BCERE0018_RS05435 or BCERE0018_RS16670 or BCERE0018_RS04275)

87. Glycyl-L-aspartate transport via ABC system
   ATP [cytosol] + Glycyl-L-aspartate [extracellular space] + Water [cytosol] → ADP [cytosol] + Glycyl-L-aspartate [cytosol] + proton [cytosol] + hydrogenphosphate [cytosol]
   Genes: (BCERE0018_RS05455 or BCERE0018_RS01080 or BCERE0018_RS04295) or (BCERE0018_RS05445 or BCERE0018_RS03830 or BCERE0018_RS01070 or BCERE0018_RS04285 or BCERE0018_RS10760 or BCERE0018_RS10225) or (BCERE0018_RS04290 or BCERE0018_RS05450 or BCERE0018_RS01075) or (BCERE0018_RS04275 or BCERE0018_RS16670 or BCERE0018_RS13325 or BCERE0018_RS29145 or BCERE0018_RS09285 or BCERE0018_RS13150 or BCERE0018_RS05435 or BCERE0018_RS01060 or BCERE0018_RS16665 or BCERE0018_RS00910 or BCERE0018_RS29220 or BCERE0018_RS05465 or BCERE0018_RS08510 or BCERE0018_RS16675 or BCERE0018_RS00915)

88. Glycine betaine transport via ABC system
   ATP [cytosol] + glycine betaine [extracellular space] + Water [cytosol] → ADP [cytosol] + glycine betaine [cytosol] + proton [cytosol] + hydrogenphosphate [cytosol]
   Genes: ((BCERE0018_RS10280 or BCERE0018_RS12865) and (BCERE0018_RS12860 or BCERE0018_RS10285) and (BCERE0018_RS10285 or BCERE0018_RS12870)) or (BCERE0018_RS12865 or BCERE0018_RS10280)

89. Glycine betaine transport via proton symport, reversible
   glycine betaine [extracellular space] + proton [extracellular space] ⇌ glycine betaine [cytosol] + proton [cytosol]
   Genes: BCERE0018_RS25115 or BCERE0018_RS02540

90. sn-Glycerol 3-phosphate transport via ABC system, EC 3.6.3.20
   ATP [cytosol] + Glycerol 3-phosphate [extracellular space] + Water [cytosol] → ADP [cytosol] + Glycerol 3-phosphate [cytosol] + proton [cytosol] + hydrogenphosphate [cytosol]
   Genes: BCERE0018_RS02605 or BCERE0018_RS02620 or BCERE0018_RS02615 or BCERE0018_RS02610

91. glycerol-3-phosphate transport in via proton symport irreversible
   Glycerol 3-phosphate [extracellular space] + proton [extracellular space] → Glycerol 3-phosphate [cytosol] + proton [cytosol]
   Genes: WP_000466385.1 or BCERE0018_RS03075

92. Gly-Cys ABC transporter
   ATP [cytosol] + Gly-Cys [extracellular space] + Water [cytosol] → ADP [cytosol] + Gly-Cys [cytosol] + proton [cytosol] + hydrogenphosphate [cytosol]
   Genes: (BCERE0018_RS04295 or BCERE0018_RS01080 or BCERE0018_RS05455) or (BCERE0018_RS10760 or BCERE0018_RS10225 or BCERE0018_RS03830 or BCERE0018_RS04285 or BCERE0018_RS01070 or BCERE0018_RS05445) or (BCERE0018_RS01075 or BCERE0018_RS05450 or BCERE0018_RS04290) or (BCERE0018_RS00910 or BCERE0018_RS29220 or BCERE0018_RS05465 or BCERE0018_RS16665 or BCERE0018_RS01060 or BCERE0018_RS29145 or BCERE0018_RS13325 or BCERE0018_RS13150 or BCERE0018_RS05435 or BCERE0018_RS09285 or BCERE0018_RS16670 or BCERE0018_RS04275 or BCERE0018_RS00915 or BCERE0018_RS16675 or BCERE0018_RS08510)

93. Glycerol Transport via Channel
   Glycerol [cytosol] ⇌ Glycerol [extracellular space]
   Genes: BCERE0018_RS04745

94. Glycyl-L-glutamine transport via ABC system
   ATP [cytosol] + Glycyl-L-glutamine [extracellular space] + Water [cytosol] → ADP [cytosol] + Glycyl-L-glutamine [cytosol] + proton [cytosol] + hydrogenphosphate [cytosol]
   Genes: (BCERE0018_RS04295 or BCERE0018_RS01080 or BCERE0018_RS05455) or (BCERE0018_RS05445 or BCERE0018_RS10225 or BCERE0018_RS10760 or BCERE0018_RS03830 or BCERE0018_RS01070 or BCERE0018_RS04285) or (BCERE0018_RS05450 or BCERE0018_RS04290 or BCERE0018_RS01075) or (BCERE0018_RS04275 or BCERE0018_RS16670 or BCERE0018_RS29145 or BCERE0018_RS13150 or BCERE0018_RS13325 or BCERE0018_RS09285 or BCERE0018_RS05435 or BCERE0018_RS16665 or BCERE0018_RS01060 or BCERE0018_RS05465 or BCERE0018_RS29220 or BCERE0018_RS00910 or BCERE0018_RS08510 or BCERE0018_RS16675 or BCERE0018_RS00915)

95. Glycyl-L-glutamate transport via ABC system
   ATP [cytosol] + Glycyl-L-glutamate [extracellular space] + Water [cytosol] → ADP [cytosol] + Glycyl-L-glutamate [cytosol] + proton [cytosol] + hydrogenphosphate [cytosol]
   Genes: (BCERE0018_RS04295 or BCERE0018_RS05455 or BCERE0018_RS01080) or (BCERE0018_RS05445 or BCERE0018_RS01070 or BCERE0018_RS04285 or BCERE0018_RS03830 or BCERE0018_RS10225 or BCERE0018_RS10760) or (BCERE0018_RS05450 or BCERE0018_RS04290 or BCERE0018_RS01075) or (BCERE0018_RS08510 or BCERE0018_RS00915 or BCERE0018_RS16675 or BCERE0018_RS13150 or BCERE0018_RS29145 or BCERE0018_RS13325 or BCERE0018_RS05435 or BCERE0018_RS09285 or BCERE0018_RS16670 or BCERE0018_RS04275 or BCERE0018_RS00910 or BCERE0018_RS29220 or BCERE0018_RS05465 or BCERE0018_RS01060 or BCERE0018_RS16665)